C4 photosynthetic carbon assimilation cycle, NAD-ME type in an organism or community that the file does not name
Subsystem of miBC2022_Pumilibacter_muris_CLA_AA_M08-draft (thh32/MiMiC2), a genome-scale metabolic model of an organism or community that the file does not name. It holds 9 reactions and 7 genes.

1. (S)-malate:NAD+ oxidoreductase (decarboxylating), EC 1.1.1.38
   NAD + L-Malate → CO2 + Pyruvate + NADH  (cytosol)
   Genes: NODE_1_length_542186_cov_348.989008_77289_78392

2. L-Aspartate:2-oxoglutarate aminotransferase, EC 2.6.1.1
   2-Oxoglutarate + L-Aspartate ⇌ L-Glutamate + Oxaloacetate  (cytosol)
   Genes: NODE_2_length_407529_cov_358.911617_253705_252524 or NODE_3_length_264418_cov_367.729160_204916_205986

3. L-Phenylalanine:2-oxoglutarate aminotransferase, EC 2.6.1.1, 2.6.1.57, 2.6.1.27
   2-Oxoglutarate + L-Phenylalanine ⇌ L-Glutamate + Phenylpyruvate  (cytosol)
   Genes: NODE_2_length_407529_cov_358.911617_253705_252524 or NODE_2_length_407529_cov_358.911617_192367_191366 or NODE_3_length_264418_cov_367.729160_204916_205986

4. L-Tyrosine:2-oxoglutarate aminotransferase, EC 2.6.1.1
   2-Oxoglutarate + L-Tyrosine ⇌ L-Glutamate + p-hydroxyphenylpyruvate  (cytosol)
   Genes: NODE_2_length_407529_cov_358.911617_253705_252524 or NODE_2_length_407529_cov_358.911617_192367_191366 or NODE_3_length_264418_cov_367.729160_204916_205986

5. L-Cysteine:2-oxoglutarate aminotransferase, EC 2.6.1.1
   2-Oxoglutarate + L-Cysteine ⇌ L-Glutamate + Mercaptopyruvate  (cytosol)
   Genes: NODE_2_length_407529_cov_358.911617_253705_252524 or NODE_3_length_264418_cov_367.729160_204916_205986

6. L-Cysteate:2-oxoglutarate aminotransferase, EC 2.6.1.1
   2-Oxoglutarate + L-Cysteate ⇌ L-Glutamate + 3-Sulfopyruvate  (cytosol)
   Genes: NODE_2_length_407529_cov_358.911617_253705_252524 or NODE_3_length_264418_cov_367.729160_204916_205986

7. 3-Sulfino-L-alanine:2-oxoglutarate aminotransferase, EC 2.6.1.1
   2-Oxoglutarate + 3-Sulfinoalanine ⇌ L-Glutamate + 3-Sulfinopyruvate  (cytosol)
   Genes: NODE_2_length_407529_cov_358.911617_253705_252524 or NODE_3_length_264418_cov_367.729160_204916_205986

8. L-erythro-4-Hydroxyglutamate:2-oxoglutarate aminotransferase, EC 2.6.1.1
   2-Oxoglutarate + (2S,4R)-2-amino-4-hydroxypentanedioate ⇌ L-Glutamate + (2R)-2-hydroxy-4-oxopentanedioate  (cytosol)
   Genes: NODE_2_length_407529_cov_358.911617_253705_252524 or NODE_3_length_264418_cov_367.729160_204916_205986

9. oxaloacetate carboxy-lyase (pyruvate-forming), EC 4.1.1.112, 4.1.1.3, 7.2.4.2
   H+ + Oxaloacetate → CO2 + Pyruvate  (cytosol)
   Genes: (NODE_1_length_542186_cov_348.989008_399101_397722 and NODE_1_length_542186_cov_348.989008_400353_399229) or NODE_1_length_542186_cov_348.989008_77295_78383

Genes: NODE_1_length_542186_cov_348.989008_77289_78392, NODE_1_length_542186_cov_348.989008_399101_397722, NODE_1_length_542186_cov_348.989008_400353_399229, NODE_1_length_542186_cov_348.989008_77295_78383, NODE_2_length_407529_cov_358.911617_253705_252524, NODE_3_length_264418_cov_367.729160_204916_205986, NODE_2_length_407529_cov_358.911617_192367_191366